Glyoxylate and dicarboxylate metabolism in an organism or community that the file does not name
Subsystem of NP_bin_56_pep (JianfengLiu1/Biohydrogen_GEMs_iMeta), a genome-scale metabolic model of an organism or community that the file does not name. It holds 3 reactions and 2 genes.
The model file names no subsystems; reactions are grouped by the subsystem or pathway that their identifiers have in BiGG, VMH, KEGG or MetaCyc, so a group may be only a fragment of its pathway.

1. Glycolate oxidase, EC 1.1.3.15
   Glycolate + O2 => Glyoxylate + Hydrogen peroxide  (cytosol)
   Genes: NP_bin_56_GM001375
   Rhea 25311, 25312; KEGG R00475; MetaNetX MNXR100338

2. Glyoxylate dehydrogenase, EC 1.2.3.5
   Glyoxylate + H2O + O2 => Hydrogen peroxide + H+ + Oxalate  (cytosol)
   Genes: NP_bin_56_GM000218
   Rhea 14837, 14838; KEGG R00466; MetaNetX MNXR100305

3. Serine-glyoxilate aminotransferase, EC 2.6.1.45
   Glyoxylate + L-Serine <=> Glycine + Hydroxypyruvate  (cytosol)
   Rhea 19125, 19126; KEGG R00588; MetaNetX MNXR104361

Genes: NP_bin_56_GM000218, NP_bin_56_GM001375